Lysosome - Microbacterium sp. 1.5R
KEGG pathway micr04142
Organism: Microbacterium sp. 1.5R (Prokaryotes > Bacteria > Actinomycetota > Microbacterium)
The steps and any description are KEGG's general ones. This genome's genes are matched to them by orthology.
Class: Cellular Processes > Transport and catabolism

Lysosomes are membrane-delimited organelles in animal cells serving as the cell's main digestive compartment to which all sorts of macromolecules are delivered for degradation. They contain more than 40 hydrolases in an acidic environment (pH of about 5). After synthesis in the ER, lysosomal enzymes are decorated with mannose-6-phosphate residues, which are recognized by mannose-6-phosphate receptors in the trans-Golgi network. They are packaged into clathrin-coated vesicles and are transported to late endosomes. Substances for digestion are acquired by the lysosomes via a series of processes including endocytosis, phagocytosis, and autophagy.

Genes
BMW26_01930: sulfatase-modifying factor 1 [K13444; EC 1.8.3.7]
BMW26_02735: hypothetical protein [K24915]
BMW26_14090: beta-glucuronidase [K01195; EC 3.2.1.31]
BMW26_00345: alpha-L-fucosidase [K01206; EC 3.2.1.51]
BMW26_00350: alpha-L-fucosidase [K01206; EC 3.2.1.51]
BMW26_04580: hypothetical protein [K12373; EC 3.2.1.52]
BMW26_04625: beta-N-acetylhexosaminidase [K12373; EC 3.2.1.52]
